Drug metabolism - cytochrome P450 in Alistipes inops
Subsystem of 1501391.3 (emmamglass/ProbioticsAndWomensHealth), a genome-scale metabolic model of Alistipes inops. It holds 3 reactions and 2 genes.
The model file names no subsystems; reactions are grouped by the subsystem or pathway that their identifiers have in BiGG, VMH, KEGG or MetaCyc, so a group may be only a fragment of its pathway.
The model names genes by KEGG entries, such as mmp:MMP0802. These are probably homologs, not this organism's own genes.

- 2-Phenyl-1,3-propanediol monocarbamate + NAD <-> 3-Carbamoyl-2-phenylpropionaldehyde + NADH + H+ in the cytosol. 2-phenyl-1,3-propanediol monocarbamate:NAD+ oxidoreductase (EC 1.1.1.1), encoded by mmp:MMP0802 or bfr:BF1290.
- 4-Hydroxy-5-phenyltetrahydro-1,3-oxazin-2-one + NAD -> 5-Phenyl-1,3-oxazinane-2,4-dione + NADH + H+ in the cytosol. 4-hydroxy-5-phenyltetrahydro-1,3-oxazin-2-one:NAD+ oxidoreductase (EC 1.1.1.1), encoded by mmp:MMP0802 or bfr:BF1290.
- Aldophosphamide + NADH + H+ <-> Alcophosphamide + NAD in the cytosol. alcophosphamide:NAD+ oxidoreductase (EC 1.1.1.1), encoded by mmp:MMP0802 or bfr:BF1290.

Genes: mmp:MMP0802, bfr:BF1290